One subsystem of iPP668 (opencobra/m_model_collection), a genome-scale metabolic model of an organism or community that the file does not name: 27 reactions.
The model file names no subsystems; reactions are grouped by the subsystem or pathway that their identifiers have in BiGG, VMH, KEGG or MetaCyc, so a group may be only a fragment of its pathway.

1. 1 3 beta glucan synthase
   udpg -> udp + h + 13BDglcn  (cytoplasm)

2. 1 6 beta glucan synthase
   udpg -> udp + h + 16BDglcn  (cytoplasm)

3. 2 deoxyglucose 6 phosphatase, EC 3.1.3.68
   h2o + 2doxg6p -> pi + 2dglc  (cytoplasm)

4. Acetaldehyde condensation
   2 acald -> actn-R  (cytoplasm)

5. Aldehyde dehydrogenase (acetaldehyde, NADP), EC 1.2.1.-, 1.2.1.4, 1.2.1.5
   h2o + nadp + acald -> ac + nadph + 2 h  (cytoplasm)

6. Deoxyribokinase, EC 2.7.1.15
   drib + atp -> 2dr5p + h + adp  (cytoplasm)

7. Glucan 1 4 alpha glucosidase  vacuole
   glycogen + h2o -> glc-D  (vacuole)

8. Glycogen synthase  UDPGlc
   udpg -> glycogen + udp + h  (cytoplasm)

9. Glucan 1 4 alpha glucosidase
   glycogen + h2o -> glc-D  (cytoplasm)

10. Glycogen  starch  synthase
   h2o + udpg -> udp + h + 14glun  (cytoplasm)

11. Hexokinase (D-mannose:ATP), EC 2.7.1.1, 2.7.1.7
   atp + man -> h + adp + man6p  (cytoplasm)

12. Mannose-6-phosphate isomerase, EC 5.3.1.8
   man6p <-> f6p  (cytoplasm)

13. Phosphomannomutase, EC 5.4.2.8
   man1p <-> man6p  (cytoplasm)

14. Hexokinase (D-fructose:ATP), EC 2.7.1.1, 2.7.1.4
   atp + fru -> h + adp + f6p  (cytoplasm)

15. Phosphofructokinase, EC 2.7.1.11, 2.7.1.144, 2.7.1.56
   tag6p-D + atp -> tagdp-D + h + adp  (cytoplasm)

16. Phosphoglucomutase, EC 5.4.2.2, 5.4.2.5, 5.4.2.8
   g1p <-> g6p  (cytoplasm)

17. Alpha,alpha-trehalose-phosphate synthase (UDP-forming), EC 2.4.1.15
   g6p + udpg -> udp + h + tre6p  (cytoplasm)

18. Trehalose-phosphatase, EC 3.1.3.12
   h2o + tre6p -> pi + tre  (cytoplasm)

19. Alpha,alpha-trehalase, EC 3.2.1.28
   h2o + tre -> 2 glc-D  (cytoplasm)

20. Phosphopentomutase, EC 5.4.2, 5.4.2.2, 5.4.2.7
   r1p <-> r5p  (cytoplasm)

21. Ribokinase, EC 2.7.1.15
   atp + rib-D -> r5p + h + adp  (cytoplasm)

22. L sorbitol dehydrogenase  L sorbose producing, EC 1.1.1.14
   nad + sbt-L -> h + srb-L + nadh  (cytoplasm)

23. Taurine dioxygenase, EC 1.14.11.17
   akg + o2 + taur -> so3 + co2 + h + succ + aacald  (cytoplasm)

24. UDPglucose 4-epimerase, EC 5.1.3.2
   udpg <-> udpgal  (cytoplasm)

25. Xylulokinase, EC 2.7.1.17
   xylu-D + atp -> xu5p-D + h + adp  (cytoplasm)

26. Glycerol-3-phosphatase, EC 3.1.3.2, 3.1.3.21
   glyc3p + h2o -> pi + glyc  (cytoplasm)

27. Glycerol kinase, EC 2.7.1.30
   glyc + atp -> glyc3p + h + adp  (cytoplasm)

Subsystem: Alternate Carbon Metabolism